Exchange and demand reactions in an organism or community that the file does not name
Subsystem of ModelinRefCondition_mgdg181_9_c (bgoli/cbmpy-dev), a genome-scale metabolic model of an organism or community that the file does not name. It holds 61 reactions.

Boundary reactions, cytosol, both ways: DNA; Cyanophycin (multi-Larginyl-poli [L--aspartic acid]) polimer (n); Growing PHB granule; N1-(alpha-D-ribosyl)-5,6-dimethylbenzimidazole.
Boundary reactions, extracellular space, both ways: Phosphate; Fe3+; potassium; Sulfate; H2O; Cu2+; Fe2+; magnesium; Bicarbonate; O2; Sodium; Mn2+; Molybdate; Nitrate; nickel; Calcium; Co2+; H+; Zinc.
Boundary reactions, extracellular space, leaves the system: L-Alanine; L-Glutamate; L-Lysine; Glycine; Ammonium; L-Malate; Succinate; Spermidine; L-Histidine; Cyanate; H2; Pyruvate; L-Leucine; Acetate; Citrate; L-Serine; L-Glutamine; butane-2,3-diol; Putrescine; L-Arginine; D-Glucose; Fumarate; L-Proline; Ethanol; Urea; D-Fructose; CO2; Carbon monoxide; Sucrose; 2-Oxoglutarate; 2-(beta-D-Glucosyl)-sn-glycerol.
Boundary reactions, cytosol, leaves the system: 1,2-Diacyl-3-beta-D-galactosyl-sn-glycerol (n-C18_1); Glycogen; 5-Methylthio-5-deoxy-D-ribulose 1-phosphate; PHB granule; DNA 5-methylcytosine; Cyanophycin (multi-Larginyl-poli [L--aspartic acid]) polimer (n+2).
Boundary reactions, extracellular space, enters the system: Photon.